SRR9275086.asm1 (Gibbons-Lab/2021_microbiome_course_data): Glutamate metabolism
Organism: an organism or community that the file does not name
8 reactions and 15 genes.
The model file names no subsystems; reactions are grouped by the subsystem or pathway that their identifiers have in BiGG, VMH, KEGG or MetaCyc, so a group may be only a fragment of its pathway.

1. UDP N acetylglucosamine diphosphorylase, EC 2.7.7.23
   N-Acetyl-D-glucosamine 1-phosphate + H+ + UTP <=> Diphosphate + UDP-N-acetyl-D-galactosamine  (cytosol)
   Genes: k141_27_105

2. Glutamine synthetase, EC 6.3.1.2
   ATP + L-Glutamate + Ammonium => ADP + L-Glutamine + H+ + Phosphate  (cytosol)
   Genes: k141_28_208 or k141_48_62

3. Glutaminase, EC 1.4.1.13, 1.4.7.1, 3.5.1.2, 3.5.1.38, 4.3.3.6, 6.3.4.2, 6.3.5.2, 6.3.5.4, 6.3.5.5
   L-Glutamine + H2O => L-Glutamate + Ammonium  (cytosol)
   Genes: k141_28_153 or k141_29_100 or k141_29_33 or k141_47_542 or k141_47_543 or (k141_14_10 and k141_14_9)

4. Glutamate Decarboxylase, EC 4.1.1.15
   L-Glutamate + H+ => 4-Aminobutanoate + CO2  (cytosol)
   Genes: k141_6_69

5. Glutamate dehydrogenase  NAD, EC 1.4.1.2, 1.4.1.3, 1.4.1.4
   L-Glutamate + H2O + NAD+ <=> 2-Oxoglutarate + H+ + NADH + Ammonium  (cytosol)
   Genes: k141_47_27

6. Glutamate dehydrogenase (NADP), EC 1.4.1.13, 1.4.1.3, 1.4.1.4
   L-Glutamate + H2O + NADP+ <=> 2-Oxoglutarate + H+ + NADPH + Ammonium  (cytosol)
   Genes: k141_47_27 or (k141_29_99 and k141_47_66)

7. Glutamate synthase  NADH2, EC 1.4.1.14
   2-Oxoglutarate + L-Glutamine + H+ + NADH => 2 L-Glutamate + NAD+  (cytosol)
   Genes: k141_27_55 or k141_29_100 or k141_29_99 or (k141_29_100 and k141_29_99)

8. Glutamate synthase (NADPH), EC 1.4.1.13
   2-Oxoglutarate + L-Glutamine + H+ + NADPH => 2 L-Glutamate + NADP+  (cytosol)
   Genes: k141_27_55 or k141_29_100 or k141_29_99 or (k141_29_100 and k141_29_99) or (k141_29_99 and k141_47_66)

Genes: k141_28_208, k141_48_62, k141_6_69, k141_47_27, k141_29_99, k141_47_66, k141_28_153, k141_29_100, k141_29_33, k141_47_542, k141_47_543, k141_14_10, k141_14_9, k141_27_55, k141_27_105